SRR9274619.asm1 (Gibbons-Lab/2021_microbiome_course_data), a genome-scale metabolic model of an organism or community that the file does not name: subsystems with one or two reactions
The model file names no subsystems; reactions are grouped by the subsystem or pathway that their identifiers have in BiGG, VMH, KEGG or MetaCyc, so a group may be only a fragment of its pathway.

Pantothenate and CoA biosynthesis
- 2-Dehydropantoate ⇌ 3-Methyl-2-oxobutanoate + Formaldehyde in the cytosol. 2-dehydropantoate formaldehyde-lyase (3-methyl-2-oxobutanoate-forming) (EC 2.1.2.11, 4.1.2.12), no gene assigned.

Benzoate degradation
- Coenzyme A + 3-Oxoadipyl-CoA → Acetyl-CoA + Succinyl-CoA in the cytosol. 3-oxoadipyl-CoA thiolase (EC 2.3.1.16, 2.3.1.174), no gene assigned.
- 4-Carboxymuconolactone + H+ → 5-Oxo-4,5-dihydrofuran-2-acetate + CO2 in the cytosol. 4 carboxymuconolactone decarboxylase (EC 4.1.1.44), encoded by k141_6_20.

Aminosugars metabolism
- N-Acetyl-D-glucosamine 6-phosphate ⇌ N-Acetyl-D-glucosamine 1-phosphate in the cytosol. Phosphoacetylglucosamine mutase (EC 5.4.2.3), encoded by k141_4_44.

Riboflavin metabolism
- FMN C17H19N4O9P + H2O → Phosphate + Riboflavin C17H20N4O6 in the cytosol. Acid phosphatase (FMN) (EC 3.1.3.102, 3.1.3.2), encoded by k141_26_278 or k141_28_90.
- 2 5 Diamino 6 hydroxy 4 5 phosphoribosylamino pyrimidine + H2O + H+ → 5-Amino-6-(5'-phosphoribosylamino)uracil + Ammonium in the cytosol. Diaminohydroxyphosphoribosylaminopyrimidine deaminase, encoded by k141_26_260.

Selenoamino acid metabolism
- O-Acetyl-L-serine + Selenide → Acetate + Selenocysteine in the cytosol. O3-Acetyl-L-serine acetate-lyase (adding hydrogen sulfide), cytosol (EC 2.5.1.47), encoded by k141_26_189.
- Nicotinamide adenine dinucleotide phosphate - reduced + Selenocysteine → L-Alanine + Nicotinamide adenine dinucleotide phosphate + Selenide in the cytosol. Selenocysteine lyase (nadph), encoded by k141_6_169.

Lysine biosynthesis
- L-Glutamate + N-Acetyl-L-2-amino-6-oxopimelate ⇌ 2-Oxoglutarate + N6-Acetyl-LL-2,6-diaminoheptanedioate in the cytosol. E N-acetyl-L,L-diaminopimelate aminotransferase (EC 2.6.1.-), encoded by k141_28_26.
- H2O + N6-Acetyl-LL-2,6-diaminoheptanedioate ⇌ LL-2,6-Diaminoheptanedioate + Acetate in the cytosol. N-acetyl-L,L-diaminopimelate deacetylase (EC 3.5.1.47), encoded by k141_28_89.

Nucleotides
- DAMP + DATP ⇌ 2 DADP in the cytosol. Adenylate kinase (d form), encoded by k141_19_45.
- ADPglucose + H2O → AMP + D-Glucose 1-phosphate + 2 H+ in the cytosol. ADPglucose diphosphatase (EC 3.6.1.13, 3.6.1.21, 3.6.1.9), encoded by k141_6_257.

Amino acid metabolism: Cysteine and Methionine metabolism
- O Acetyl L homoserine + Hydrogen sulfide → Acetate + L-Homocysteine + H+ in the cytosol. O-aceytlhomoserine thiol lyase, encoded by k141_26_257 or k141_26_70.

IMP Biosynthesis
- 5-amino-1-(5-phospho-D-ribosyl)imidazole + CO2 ⇌ 5-amino-1-(5-phospho-D-ribosyl)imidazole-4-carboxylate + H+ in the cytosol. Phosphoribosylaminoimidazole carboxylase (EC 4.1.1.21), encoded by k141_26_160 or k141_26_161 or (k141_26_160 and k141_26_161).

Stickland Reaction
- (S)-3-Methyl-2-oxopentanoate + L-Glutamate ⇌ 2-Oxoglutarate + L-Isoleucine in the cytosol. Branched-chain-amino-acid transaminase, encoded by k141_14_80 or k141_6_136.
- 2-Oxoglutarate + D-Alanine ⇌ D-Glutamate + Pyruvate in the cytosol. D-alanine transaminase (EC 2.6.1.21), encoded by k141_7_85.

Glycerolipid metabolism
- D-Glyceraldehyde + H+ + Nicotinamide adenine dinucleotide phosphate - reduced ⇌ Glycerol + Nicotinamide adenine dinucleotide phosphate in the cytosol. Alcohol dehydrogenase  glycerol  NADP (EC 1.1.1.2, 1.1.1.21, 1.1.1.372, 1.1.1.72), encoded by k141_19_68 or k141_20_196 or k141_26_275 or k141_6_1 or k141_7_8.
- ATP + Dihydroxyacetone → ADP + Dihydroxyacetone phosphate + H+ in the cytosol. Dihydroxyacetone kinase (EC 2.7.1.29), encoded by k141_24_22.

Other Amino Acid Metabolism
- Acetamide + H2O → Acetate + Ammonium in the cytosol. Amidase (EC 3.5.1.4), encoded by k141_7_63.
- Choline + Nicotinamide adenine dinucleotide → Betaine aldehyde + H+ + Nicotinamide adenine dinucleotide - reduced in the cytosol. Choline dehydrogenase (EC 1.1.1.1), encoded by k141_19_68 or k141_26_275.

Phenylalanine, tyrosine and tryptophan biosynthesis
- Chorismate + Ammonium → Anthranilate + H2O + H+ + Pyruvate in the cytosol. Anthranilate synthase 2 (EC 4.1.3.27), encoded by k141_14_118 or k141_6_91 or (k141_14_118 and k141_6_91).

Cofactor and Prosthetic Group Biosynthesis, Pantothenate and CoA Biosynthesis
- ATP + H+ + Pantetheine 4'-phosphate → Dephospho-CoA + Diphosphate in the cytosol. ATP:pantetheine-4'-phosphate adenylyltransferase (EC 2.7.7.3), encoded by k141_19_161.

Alanine, aspartate and glutamate metabolism
- L-Aspartate + H+ → L-Alanine + CO2 in the cytosol. Aspartate 4-decarboxylase (EC 4.1.1.12), encoded by k141_25_12.

Cell Envelope Biosynthesis, Cellulose Metabolism
- Cellobiose + H2O → 2 D-Glucose in the periplasm. Beta glucosidase  periplasmic, encoded by k141_25_37.

Cellulose Metabolism
- Cellobiose + Phosphate ⇌ D-Glucose 1-phosphate + D-Glucose in the cytosol. Cellobiose phosphorylase (EC 2.4.1.20), encoded by k141_26_235.

Carbon metabolism
- Carbon monoxide + 2 Oxidized ferredoxin + H2O ⇌ CO2 + 2 Reduced ferredoxin + 2 H+ in the cytosol. MNXR26399, no gene assigned.

Heavy Metal Tolerance
- Copper [cytosol] + H+ [periplasm] + Potassium [periplasm] → Copper [periplasm] + H+ [cytosol] + Potassium [cytosol]. Copper  Cu2  transport out via proton antiport  periplasm, encoded by k141_20_143.

Membrane bioenergetics
- 2 H+ [cytosol] + Menaquinol 7 [cytosol] + 0.5 O2 [cytosol] → H2O [cytosol] + 2 H+ [extracellular space] + Menaquinone 7 [cytosol]. Menaquinol oxidase  71 protons, encoded by k141_7_20.

One carbon pool by folate
- 7,8-Dihydrofolate + H+ + Nicotinamide adenine dinucleotide - reduced → Nicotinamide adenine dinucleotide + 5,6,7,8-Tetrahydrofolate in the cytosol. Dihydrofolate reductase (NAD+) (EC 1.5.1.3), encoded by k141_26_280.
- S Aminomethyldihydrolipoylprotein CH6NS2X + 5,6,7,8-Tetrahydrofolate → Dihydrolipolprotein H2S2X + 5,10-Methylenetetrahydrofolate + Ammonium in the cytosol. Glycine cleavage complex (EC 2.1.2.10), encoded by k141_8_1.

Alternate Carbon, Ascorbate and Aldarate Metabolism
- 2,5-diketo-D-gluconate + H+ + Nicotinamide adenine dinucleotide phosphate - reduced → 2-Dehydro-D-gluconate + Nicotinamide adenine dinucleotide phosphate in the cytosol. 2 5 diketo D gluconate reductase, encoded by k141_20_196.

NAD Metabolism
- Deamino-NAD+ + H2O → AMP + 2 H+ + Nicotinate D-ribonucleotide in the cytosol. Deamino-NAD+ nucleotidohydrolase (EC 3.6.1.22, 3.6.1.9), encoded by k141_8_3.
- ATP + Deamino-NAD+ + L-Glutamine + H2O → AMP + L-Glutamate + H+ + Nicotinamide adenine dinucleotide + Diphosphate in the cytosol. Nicotinate-mononucleotide adenylyltransferase (EC 6.3.5.1), encoded by k141_28_88.

Pyrimidine catabolism
- 5,6-dihydrouracil + Nicotinamide adenine dinucleotide phosphate ⇌ H+ + Nicotinamide adenine dinucleotide phosphate - reduced + Uracil in the cytosol. Dihydrouracil dehydrogenase (NADP) (EC 1.3.1.2), encoded by k141_6_115 or (k141_14_98 and k141_6_115).

Methionine Salvage
- 2,3-diketo-5-methylthio-1-phosphopentane + H2O → 1,2-Dihydroxy-5-(methylthio)pent-1-en-3-one + Phosphate in the cytosol. Enolase-phosphatase E1 (EC 3.1.3.77), no gene assigned.

Fatty Acid Degradation
- ATP + Coenzyme A + Tetradecanoate (n-C14:0) → AMP + Diphosphate + Tetradecanoyl-CoA (n-C14:0CoA) in the cytosol. Fatty acid  CoA ligase  tetradecanoate, encoded by k141_6_101 or k141_6_106 or k141_6_158 or k141_7_21.
- (R)-3-Hydroxybutyryl-CoA + H2O → (R)-3-Hydroxybutanoate + Coenzyme A + H+ in the cytosol. R hydroxy acyl CoA thioesterase  C40, encoded by k141_26_264.

Transport, solvent extrusion
- Formaldehyde [cytosol] + H+ [periplasm] → Formaldehyde [periplasm] + H+ [cytosol]. Formaldehyde extrusion  pp, encoded by k141_20_158.

Fatty acid synthesis
- Dodecanoyl-ACP (n-C12:0ACP) + 2 H+ + Malonyl-[acyl-carrier protein] + Nicotinamide adenine dinucleotide phosphate - reduced → Acyl carrier protein + CO2 + H2O + Nicotinamide adenine dinucleotide phosphate + Cis-tetradec-7-enoyl-[acyl-carrier protein] (n-C14:1) in the cytosol. Fatty acid biosynthesis (n-C14:1), no gene assigned.

Methane metabolism
- Formate + Nicotinamide adenine dinucleotide → CO2 + Nicotinamide adenine dinucleotide - reduced in the cytosol. Formate dehydrogenase (EC 1.2.1.2), encoded by k141_19_80.

Cholesterol metabolism
- Farnesyl diphosphate + Isopentenyl diphosphate → Geranylgeranyl diphosphate + Diphosphate in the cytosol. Farnesyltranstransferase (EC 2.5.1.29), encoded by k141_20_220 or k141_20_43.

Lysine degradation
- Glutaryl-CoA mitochondria ⇌ Crotonoyl-CoA + CO2 + H+ in the cytosol. GCDH, no gene assigned.

Glucan Metabolism
- Beta-1,3/1,4-glucan (Barley, n=4, Glc beta1->3,4 Glc) + 3 H2O → 4 D-Glucose in the cytosol. Glucan hydrolysis by beta-1,4- and beta-1,3 glucosidase, encoded by k141_25_37 or k141_25_43.
- Beta-1,3/1,4-glucan (Barley, n=6, Glc beta1->3,4 Glc) + 5 H2O → 6 D-Glucose in the cytosol. Glucan hydrolysis by beta-1,4- and beta-1,3 glucosidase, encoded by k141_25_37 or k141_25_43.

Putative Transporters
- 4-Aminobutanoate [cytosol] + L-Glutamate [extracellular space] ⇌ 4-Aminobutanoate [extracellular space] + L-Glutamate [cytosol]. 4-aminobutyrate/glutamate antiport, encoded by k141_4_46.

Hydrogen production
- H+ + Nicotinamide adenine dinucleotide phosphate - reduced ⇌ Hydrogen + Nicotinamide adenine dinucleotide phosphate in the cytosol. Bidirectional [NiFe] Hydrogenase (EC 1.12.1.3, 1.12.1.5), no gene assigned.

Sulfite metabolism
- Mercaptopyruvate + Sulfite → Pyruvate + Thiosulfate in the cytosol. 3-Mercaptopyruvate:Cyanide Sulfurtransferase, no gene assigned.

Citrate cycle (TCA cycle)
- Isocitrate + Nicotinamide adenine dinucleotide ⇌ 2-Oxoglutarate + CO2 + Nicotinamide adenine dinucleotide - reduced in the cytosol. Isocitrate dehydrogenase (NAD) (EC 1.1.1.286, 1.1.1.41), encoded by k141_4_5.

L-alpha-aminoadipic acid (L-AAA) biosynthesis
- 2-Oxoglutarate + L-Lysine ⇌ L 2 Aminoadipate 6 semialdehyde + L-Glutamate in the cytosol. R00457, no gene assigned.

Laminarine Metabolism
- H2O + Laminaribiose → 2 D-Glucose in the cytosol. Laminaribiase, encoded by k141_25_37 or k141_25_43.

Terpenoid backbone biosynthesis
- 2-C-methyl-D-erythritol 2,4-cyclodiphosphate + Reduced ferredoxin + H+ ⇌ Oxidized ferredoxin + 1-hydroxy-2-methyl-2-(E)-butenyl 4-diphosphate + H2O in the cytosol. MECDPDH4E, encoded by k141_20_223.
- 2-C-methyl-D-erythritol 2,4-cyclodiphosphate + Nicotinamide adenine dinucleotide phosphate - reduced → 1-hydroxy-2-methyl-2-(E)-butenyl 4-diphosphate + H2O + Nicotinamide adenine dinucleotide phosphate in the cytosol. 2C-methyl-D-erythritol 2,4 cyclodiphosphate dehydratase, encoded by k141_20_223.

Cysteine and methionine metabolism
- L-Methionine ⇌ D-Methionine in the cytosol. METRR, no gene assigned.

Mannitol Metabolism
- D-Mannitol + Nicotinamide adenine dinucleotide → D-Fructose + H+ + Nicotinamide adenine dinucleotide - reduced in the cytosol. Mannitol dehydrogenase (fructose) (EC 1.1.1.11, 1.1.1.67), no gene assigned.
- D-Mannitol + Nicotinamide adenine dinucleotide ⇌ H+ + D-Mannose + Nicotinamide adenine dinucleotide - reduced in the cytosol. Mannitol dehydrogenase (EC 1.1.1.255), no gene assigned.

Cofactor biosynthesis: Folate biosynthesis
- 2 H+ + 5,10-Methylenetetrahydrofolate + Nicotinamide adenine dinucleotide phosphate - reduced → 5-Methyltetrahydrofolate + Nicotinamide adenine dinucleotide phosphate in the cytosol. 5, 10 methylenetetrahydrofolate reductase NADPH (EC 1.5.1.20), encoded by k141_6_122.

Nicotinate and nicotinamide metabolism
- H+ + Nicotinate + 5-Phospho-alpha-D-ribose 1-diphosphate ⇌ Nicotinate D-ribonucleotide + Diphosphate in the cytosol. NAPRTase (rev) (EC 2.4.2.11), encoded by k141_19_159.

beta-Alanine metabolism
- L-Carnosine + H2O → Beta-Alanine + L-Histidine in the cytosol. Nalpha-(beta-alanyl)-L-histidine hydrolase IR, encoded by k141_28_43.

Other
- H+ + Ammonia ⇌ Ammonium in the cytosol. Ammomnium proton dissociation, spontaneous (no gene).

NO3 transport
- Nitrate [extracellular space] ⇌ Nitrate [cytosol]. Nitrate transport, extracellular, no gene assigned.

Biomass and maintenance functions
- ATP + H2O → ADP + H+ + Phosphate in the cytosol. Nucleoside-triphosphatase (ATP) (EC 3.6.1.15, 3.6.1.3, 3.6.1.5, 3.6.1.8, 3.6.3.1, 3.6.3.10, 3.6.3.11, 3.6.3.12, 3.6.3.14, 3.6.3.15, 3.6.3.16, 3.6.3.17, 3.6.3.18, 3.6.3.19, 3.6.3.2, 3.6.3.20, 3.6.3.21, 3.6.3.22, 3.6.3.23, 3.6.3.24, 3.6.3.25, 3.6.3.26, 3.6.3.27, 3.6.3.28, 3.6.3.29, 3.6.3.3, 3.6.3.30, 3.6.3.31, 3.6.3.32, 3.6.3.33, 3.6.3.34, 3.6.3.35, 3.6.3.36, 3.6.3.37, 3.6.3.38, 3.6.3.39, 3.6.3.4, 3.6.3.40, 3.6.3.41, 3.6.3.42, 3.6.3.43, 3.6.3.44, 3.6.3.46, 3.6.3.47, 3.6.3.48, 3.6.3.49, 3.6.3.5, 3.6.3.50, 3.6.3.51, 3.6.3.52, 3.6.3.53, 3.6.3.54, 3.6.3.6, 3.6.3.7, 3.6.3.8, 3.6.3.9, 3.6.4.1, 3.6.4.10, 3.6.4.11, 3.6.4.12, 3.6.4.13, 3.6.4.2, 3.6.4.3, 3.6.4.4, 3.6.4.5, 3.6.4.6, 3.6.4.7, 3.6.4.8, 3.6.4.9), encoded by k141_22_27.
- ATP + H2O → ADP + H+ + Phosphate in the cytosol. ATP maintenance requirement (EC 3.6.1.15, 3.6.1.3, 3.6.1.5), no gene assigned.

Ubiquinone and other terpenoid-quinone biosynthesis
- All-trans-Heptaprenyl diphosphate + Isopentenyl diphosphate → All-trans-Octaprenyl diphosphate + Diphosphate in the cytosol. R05611, no gene assigned.

ORN transport
- ATP [cytosol] + H2O [cytosol] + Ornithine [extracellular space] → ADP [cytosol] + H+ [cytosol] + Ornithine [cytosol] + Phosphate [cytosol]. Ornithine transport via ABC system (EC 3.6.3.21), encoded by k141_26_171.

Vitamin B6 metabolism
- 2-Oxoglutarate + Pyridoxamine 5'-phosphate → D-Glutamate + Pyridoxal 5'-phosphate in the cytosol. P52O, no gene assigned.

Aromatic Acid Breakdown
- Phenylacetic acid [extracellular space] ⇌ Phenylacetic acid [periplasm]. Phenylacetic acid transport via outer membrane porin, no gene assigned.

TCA cycle
- ATP + Bicarbonate + Pyruvate → ADP + H+ + Oxaloacetate + Phosphate in the cytosol. Pyruvate carboxylase (EC 6.4.1.1), encoded by k141_14_76.
- Dihydrolipoamide + Nicotinamide adenine dinucleotide → H+ + Lipoamide + Nicotinamide adenine dinucleotide - reduced in the cytosol. Pyruvate dehydrogenase (dihydrolipoamide dehydrogenase) reversible (EC 1.8.1.4), encoded by k141_28_41.

Phenylalanine metabolism
- H2O + O2 + Phenethylamine → Hydrogen peroxide + Ammonium + Phenylacetaldehyde in the cytosol. Phenethylamine oxidase (EC 1.4.3.21, 1.4.3.22, 1.4.3.4, 1.4.3.6), no gene assigned.

Aromatic Compounds Degradation, Phenylacetyl CoA Catabolom
- Phenylethyl alcohol + Pyrroloquinoline-quinone + H+ → Phenylacetaldehyde + Reduced pyrroloquinoline-quinone in the periplasm. PhenylethylalcoholPQQ oxidoreductase, no gene assigned.

Pyruvate metabolism/TCA Reactions
- Bicarbonate + Phosphoenolpyruvate → Oxaloacetate + Phosphate in the cytosol. Phosphoenolpyruvate carboxylase, encoded by k141_14_131.

Calvin cycle/Pentose phosphate pathway
- D-Fructose 6-phosphate + Phosphate → Acetyl phosphate + D-Erythrose 4-phosphate + H2O in the cytosol. Phosphoketolase (fructose-6-phosphate utilizing), encoded by k141_6_196.

Propanoate metabolism
- ATP + Bicarbonate + Propanoyl-CoA → ADP + H+ + (S)-Methylmalonyl-CoA + Phosphate in the cytosol. Propionyl-CoA carboxylase (EC 6.4.1.3), encoded by k141_19_132 or (k141_14_76 and k141_19_132).

Inorganic polyphosphates metabolism
- 47 GDP + Polyphosphate 50 → 47 GTP + Inorganic triphosphate in the cytosol. Polyphosphate utilization  GDP dependent, encoded by k141_14_20.
- 47 ATP + Inorganic triphosphate ⇌ 47 ADP + Polyphosphate 50 in the cytosol. Polyphosphate kinase  PolyP synthesis, encoded by k141_14_20.

CoA Biosynthesis
- D-4'-Phosphopantothenate + ATP + L-Cysteine → N-((R)-4-Phosphopantothenoyl)-L-cysteine + AMP + H+ + Diphosphate in the cytosol. 4'-Phosphopantothenate:L-cysteine ligase (EC 6.3.2.5), encoded by k141_26_195.

Translation
- Alpha-D-Ribose 5-phosphate + Uracil → H2O + Pseudouridine 5 phosphate in the cytosol. Pseudouridylate synthase, encoded by k141_20_170 or k141_26_199.

Raffinose Metabolism
- H2O + Raffinose → D-Fructose + Melibiose in the cytosol. Raffinose hydrolyzing enzyme (EC 3.2.1.26), encoded by k141_20_204.

Alternate Carbon source
- H2O + Raffinose → D-Fructose + Melibiose in the periplasm. Raffinose hydrolase (EC 3.2.1.26), encoded by k141_20_204.

Oxidoreduction of electron transfer metabolites
- H+ + Nicotinamide adenine dinucleotide phosphate - reduced + Succinyl-CoA ⇌ Coenzyme A + Nicotinamide adenine dinucleotide phosphate + Succinic semialdehyde in the cytosol. Succinyl-coA reductase (NADPH) (EC 1.2.1.76), encoded by k141_19_68.

Phosphate and sulfur
- 3 H2O + Hydrogen sulfide + 3 Nicotinamide adenine dinucleotide phosphate ⇌ 5 H+ + 3 Nicotinamide adenine dinucleotide phosphate - reduced + Sulfite in the cytosol. Sulfite reductase  NADPH2 (EC 1.8.1.2), no gene assigned.

Thiamin Biosynthesis
- L-Cysteine + 1-deoxy-D-xylulose + L-Tyrosine → 4-Hydroxy-benzyl alcohol + 4-Methyl-5-(2-hydroxyethyl)-thiazole + CO2 + H2O + 2 H+ + Ammonium + Pyruvate in the cytosol. THZSN, encoded by k141_14_58.

Tryptophan metabolism
- 2-Oxoglutarate + L-Tryptophan ⇌ L-Glutamate + Indolepyruvate in the cytosol. Tryptophan transaminase (EC 2.6.1.27), encoded by k141_19_142 or k141_19_192 or k141_25_12 or k141_6_45.

Aminosugar metabolism
- H2O + UDP-N-acetyl-D-glucosamine ⇌ N-Acetyl-D-mannosamine + H+ + UDP in the cytosol. UDP-N-acetyl-D-glucosamine 2-epimerase (Hydrolysis) (EC 3.2.1.183, 5.1.3.14, 5.1.3.7), encoded by k141_26_238.
- UDP-N-acetyl-D-glucosamine ⇌ UDP-N-acetyl-D-galactosamine in the cytosol. UDP-N-acetylglucosamine 4-epimerase (EC 5.1.3.2, 5.1.3.7), encoded by k141_26_277.

Peptidoglycan Metabolism
- Undecaprenyl-diphospho-N-acetylmuramoyl-L-alanyl-gamma-D-glutamyl-L-lysyl-D-alanyl-D-alanine + UDP-N-acetyl-D-glucosamine → H+ + Undecaprenyl-diphospho-N-acetylmuramoyl-(N-acetylglucosamine)-L-alanyl-gamma-D-glutamyl-L-lysyl-D-alanyl-D-alanine + UDP in the cytosol. UDP-N-acetylglucosamine-N-acetylmuramyl-(pentapeptide)pyrophosphoryl-undecaprenol N-acetylglucosamine transferase (EC 2.4.1.227), encoded by k141_20_128.

Channel-type facilitator
- Zinc [extracellular space] → Zinc [cytosol]. Cation Diffusion Facilitator (Cdf) Tcdb:2.A.4.2.3, encoded by k141_6_8.

Coenzymes and prosthetic groups
- 5-amino-1-(5-phospho-D-ribosyl)imidazole + H2O → 4-Amino-5-hydroxymethyl-2-methylpyrimidine + Glycolaldehyde + 0.5 O2 + Phosphate in the cytosol. 4 amino 5 hydroxymethyl 2 methylpyrimidine synthetase, no gene assigned.